One subsystem of YL45 (AGStecher/OMM12-Resource), a genome-scale metabolic model of Turicimonas muris: 3 reactions and 1 gene.

1. lactoyl-CoA:propanoate CoA-transferase, EC 2.8.3.1
   Propionate + Lactoyl-CoA <-> H+ + L-Lactate + Propionyl-CoA  (cytosol)
   Genes: QQQ96327_1

2. Acetyl-CoA:propanoate CoA-transferase, EC 2.8.3.1
   Acetyl-CoA + Propionate <-> Acetate + Propionyl-CoA  (cytosol)
   Genes: QQQ96327_1

3. rxn03798, EC 2.8.3.1
   Acetate + Lactoyl-CoA <-> H+ + L-Lactate + Acetyl-CoA  (cytosol)
   Genes: QQQ96327_1

Subsystem: pyruvate fermentation to propanoate II (acrylate pathway)